Metabolic pathways - Paracoccus aminovorans (part 6 of 8)
KEGG pathway pamn01100
Organism: Paracoccus aminovorans (Prokaryotes > Bacteria > Alphaproteobacteria > Paracoccus)
The steps and any description are KEGG's general ones. This genome's genes are matched to them by orthology.

Further reactions:
- Ubiquinone + NADH + H+ => Ubiquinol + NAD+. Ubiquinone + NADH + H+ + 4 H+ <=> Ubiquinol + NAD+ + 4 H+ (R11945, EC 7.1.1.2). Catalysed by NADH-quinone oxidoreductase subunit A: nuoA (JCM7685_0853); NADH-quinone oxidoreductase subunit B: nuoB (JCM7685_0854); NADH-quinone oxidoreductase subunit C: nuoC (JCM7685_0855); NADH-quinone oxidoreductase subunit D: nuoD (JCM7685_0857); NADH-quinone oxidoreductase subunit E: nuoE (JCM7685_0858); NADH-quinone oxidoreductase subunit F: nuoF (JCM7685_0861), JCM7685_2337; NADH-quinone oxidoreductase subunit G: nuoG (JCM7685_0864); NADH-quinone oxidoreductase subunit H: nuoH (JCM7685_0866); NADH-quinone oxidoreductase subunit I: nuoI (JCM7685_0868); NADH-quinone oxidoreductase subunit J: nuoJ (JCM7685_0870); NADH-quinone oxidoreductase subunit K: nuoK (JCM7685_0871); NADH-quinone oxidoreductase subunit L: nuoL (JCM7685_0872); NADH-quinone oxidoreductase subunit M: nuoM (JCM7685_0873); NADH-quinone oxidoreductase subunit N: nuoN (JCM7685_0874).
- D-Ribose 5-phosphate <=> 5-Phospho-alpha-D-ribose 1-diphosphate. ATP + D-Ribose 5-phosphate <=> AMP + 5-Phospho-alpha-D-ribose 1-diphosphate (R01049, EC 2.7.6.1). Catalysed by ribose-phosphate pyrophosphokinase: prsA (JCM7685_1910).
- Thiosulfate <=> Sulfate. Thiosulfate + 5 H2O + 8 Ferricytochrome c <=> 2 Sulfate + 8 Ferrocytochrome c + 10 H+ (R10151). Catalysed by sulfur-oxidizing protein SoxY: JCM7685_2822.
- 2-Oxoadipate <=> Glutaryl-CoA. 2-Oxoadipate + CoA + NAD+ <=> Glutaryl-CoA + CO2 + NADH + H+ (R01933, EC 1.2.1.-). Catalysed by dihydrolipoyl dehydrogenase: lpd1, lpd3, pAMV3p0452; 2-oxoglutarate dehydrogenase E2 component (dihydrolipoamide succinyltransferase): sucB.
- 3-Dehydroshikimate <=> 3,4-Dihydroxybenzoate. 3-Dehydroshikimate <=> 3,4-Dihydroxybenzoate + H2O (R01627, EC 4.2.1.118). Catalysed by 3-dehydroshikimate dehydratase: pAMV3p0386.
- Malonyl-[acyl-carrier protein] + Hexadecanoyl-[acp] <=> 3-Oxostearoyl-[acp]. Hexadecanoyl-[acp] + Malonyl-[acyl-carrier protein] <=> 3-Oxostearoyl-[acp] + Acyl-carrier protein + CO2 (R07762, EC 2.3.1.179, 2.3.1.41). Catalysed by 3-oxoacyl-[acyl-carrier-protein] synthase I: fabB3; 3-oxoacyl-[acyl-carrier-protein] synthase II: JCM7685_1014.
- 3-Oxostearoyl-[acp] <=> (3R)-3-Hydroxyoctadecanoyl-[acyl-carrier protein]. 3-Oxostearoyl-[acp] + NADPH + H+ <=> (3R)-3-Hydroxyoctadecanoyl-[acyl-carrier protein] + NADP+ (R07763, EC 1.1.1.100). Catalysed by 3-oxoacyl-[acyl-carrier protein] reductase: fabG1, fabG3, pAMV3p0122.
- (3R)-3-Hydroxyoctadecanoyl-[acyl-carrier protein] <=> (2E)-Octadecenoyl-[acp]. (3R)-3-Hydroxyoctadecanoyl-[acyl-carrier protein] <=> (2E)-Octadecenoyl-[acp] + H2O (R07764, EC 2.3.1.-, 4.2.1.-). Catalysed by 3-hydroxyacyl-[acyl-carrier-protein] dehydratase: JCM7685_2123.
- (2E)-Octadecenoyl-[acp] <=> Octadecanoyl-[acyl-carrier protein]. (2E)-Octadecenoyl-[acp] + NADH + H+ <=> Octadecanoyl-[acyl-carrier protein] + NAD+ (R07765, EC 1.3.1.9). Catalysed by enoyl-[acyl-carrier protein] reductase I: fabI1, fabI3.
- Retinol <=> Retinal. Retinol + NAD+ <=> Retinal + NADH + H+ (R02124, EC 1.1.1.1). Catalysed by S-(hydroxymethyl)glutathione dehydrogenase / alcohol dehydrogenase: JCM7685_0201; alcohol dehydrogenase, propanol-preferring: adhA (pAMV3p0282).
- CoA <=> Acyl-carrier protein. CoA + Apo-[acyl-carrier protein] <=> Adenosine 3',5'-bisphosphate + Acyl-carrier protein (R01625, EC 2.7.8.7). Catalysed by holo-[acyl-carrier protein] synthase: acpS (JCM7685_2765).
- Pantetheine 4'-phosphate <=> Dephospho-CoA. Dephospho-CoA + H2O <=> Pantetheine 4'-phosphate + AMP (R03036, EC 3.6.1.9). Catalysed by nucleoside triphosphate diphosphatase: mazG (JCM7685_1785).
- Acetyl-CoA <=> Malonyl-CoA. Malonyl-CoA <=> Acetyl-CoA + CO2 (R00233, EC 4.1.1.9). Catalysed by malonyl-CoA decarboxylase: matA (JCM7685_0004).
- Acetoacetyl-CoA <=> (S)-3-Hydroxybutanoyl-CoA. (S)-3-Hydroxybutanoyl-CoA + NADP+ <=> Acetoacetyl-CoA + NADPH + H+ (R01976, EC 1.1.1.157). Catalysed by 3-hydroxybutyryl-CoA dehydrogenase: JCM7685_0419, pAMV3p0623.
- (S)-3-Hydroxybutanoyl-CoA <=> (R)-3-Hydroxybutanoyl-CoA (R03276, EC 5.1.2.3). Catalysed by 3-hydroxyacyl-CoA dehydrogenase / enoyl-CoA hydratase / 3-hydroxybutyryl-CoA epimerase: JCM7685_1049.
- (R)-3-Hydroxybutanoyl-CoA <=> Poly-beta-hydroxybutyrate. n (R)-3-Hydroxybutanoyl-CoA <=> Poly-beta-hydroxybutyrate + n CoA (R04254, EC 2.3.1.304). Catalysed by poly[(R)-3-hydroxyalkanoate] polymerase subunit PhaC: JCM7685_2266.
- Poly-beta-hydroxybutyrate <=> (R)-3-((R)-3-Hydroxybutanoyloxy)butanoate. Poly-beta-hydroxybutyrate + H2O <=> Poly[(R)-3-hydroxybutanoate]x + (R)-3-((R)-3-Hydroxybutanoyloxy)butanoate (R05118, EC 3.1.1.75). Catalysed by poly(3-hydroxybutyrate) depolymerase: JCM7685_2267.
- 3-Oxopropanoate <=> beta-Alanine. beta-Alanine + 2-Oxoglutarate <=> 3-Oxopropanoate + L-Glutamate (R00908, EC 2.6.1.19). Catalysed by 4-aminobutyrate aminotransferase: JCM7685_0647.
- Propanoyl-CoA <=> Propanoyl phosphate. Propanoyl-CoA + Orthophosphate <=> Propanoyl phosphate + CoA (R00921, EC 2.3.1.8). Catalysed by phosphate acetyltransferase: pta, ptb, ptaS.
- Methylmalonate <=> (R)-Methylmalonyl-CoA. Methylmalonate + CoA + ATP <=> (R)-Methylmalonyl-CoA + AMP + Diphosphate (R03383, EC 6.2.1.-). Catalysed by malonyl-CoA/methylmalonyl-CoA synthetase: matB (JCM7685_0003), JCM7685_0679.
- Propanoyl-CoA <=> Enzyme N6-(S-propyldihydrolipoyl)lysine. Propanoyl-CoA + Enzyme N6-(dihydrolipoyl)lysine <=> CoA + Enzyme N6-(S-propyldihydrolipoyl)lysine (R10998, EC 2.3.1.168). Catalysed by 2-oxoisovalerate dehydrogenase E2 component (dihydrolipoyl transacylase): odb2.
- Fumarate <=> L-Aspartate. L-Aspartate <=> Fumarate + Ammonia (R00490, EC 4.3.1.1). Catalysed by aspartate ammonia-lyase: aspA (JCM7685_1934).
- Glyoxylate + L-Aspartate <=> Oxaloacetate + Glycine. Glycine + Oxaloacetate <=> Glyoxylate + L-Aspartate (R00373, EC 2.6.1.35). Catalysed by glycine---oxaloacetate transaminase: JCM7685_1476.
- L-Glutamate <=> L-Glutamine. L-Glutamine + H2O <=> L-Glutamate + Ammonia (R00256, EC 3.5.1.2, 6.3.5.5). Catalysed by carbamoyl-phosphate synthase large subunit: JCM7685_1262; carbamoyl-phosphate synthase small subunit: carA; phosphoribosylformylglycinamidine synthase subunit PurQ / glutaminase: JCM7685_2474.
- L-Glutamate <=> D-Glutamate (R00260, EC 5.1.1.3). Catalysed by glutamate racemase: murI (JCM7685_1698).
- 2-Oxoglutarate <=> L-Glutamate. 2 L-Glutamate + NADP+ <=> L-Glutamine + 2-Oxoglutarate + NADPH + H+ (R00114, EC 1.4.1.13). Catalysed by glutamate synthase (NADPH) large chain: JCM7685_0701; glutamate synthase (NADPH) small chain: JCM7685_0703.
- L-Glutamate <=> (S)-1-Pyrroline-5-carboxylate. (S)-1-Pyrroline-5-carboxylate + NAD+ + 2 H2O <=> L-Glutamate + NADH + H+ (R00707, EC 1.2.1.88). Catalysed by RHH-type transcriptional regulator, proline utilization regulon repressor / proline dehydrogenase / delta 1-pyrroline-5-carboxylate dehydrogenase: putA1.
- 2-Oxoglutarate <=> L-Glutamate. L-Glutamate + NAD+ + H2O <=> 2-Oxoglutarate + Ammonia + NADH + H+ (R00243, EC 1.4.1.3). Catalysed by glutamate dehydrogenase (NAD(P)+): JCM7685_1370.
- Glyoxylate <=> Glycolate. Glycolate + NADP+ <=> Glyoxylate + NADPH + H+ (R00465, EC 1.1.1.79). Catalysed by glyoxylate/hydroxypyruvate reductase: JCM7685_1837.
- (4R)-4-Hydroxy-2-oxoglutarate <=> L-erythro-4-Hydroxyglutamate. L-erythro-4-Hydroxyglutamate + 2-Oxoglutarate <=> (4R)-4-Hydroxy-2-oxoglutarate + L-Glutamate (R05052, EC 2.6.1.1). Catalysed by aspartate aminotransferase: JCM7685_1953; aspartate aminotransferase: tyrB.
- L-erythro-4-Hydroxyglutamate <=> L-1-Pyrroline-3-hydroxy-5-carboxylate. L-1-Pyrroline-3-hydroxy-5-carboxylate + NAD+ + 2 H2O <=> L-erythro-4-Hydroxyglutamate + NADH + H+ (R04444, EC 1.2.1.88). Catalysed by RHH-type transcriptional regulator, proline utilization regulon repressor / proline dehydrogenase / delta 1-pyrroline-5-carboxylate dehydrogenase: putA1.
- L-erythro-4-Hydroxyglutamate <=> L-1-Pyrroline-3-hydroxy-5-carboxylate. L-1-Pyrroline-3-hydroxy-5-carboxylate + NADP+ + 2 H2O <=> L-erythro-4-Hydroxyglutamate + NADPH + H+ (R04445, EC 1.2.1.88). Catalysed by RHH-type transcriptional regulator, proline utilization regulon repressor / proline dehydrogenase / delta 1-pyrroline-5-carboxylate dehydrogenase: putA1.
- L-erythro-4-Hydroxyglutamate <=> L-4-Hydroxyglutamate semialdehyde. L-erythro-4-Hydroxyglutamate + NADH + H+ <=> L-4-Hydroxyglutamate semialdehyde + NAD+ + H2O (R05051, EC 1.2.1.88). Catalysed by RHH-type transcriptional regulator, proline utilization regulon repressor / proline dehydrogenase / delta 1-pyrroline-5-carboxylate dehydrogenase: putA1.
- (4R)-4-Hydroxy-2-oxoglutarate <=> L-erythro-4-Hydroxyglutamate. D-Aspartate + (4R)-4-Hydroxy-2-oxoglutarate <=> Oxaloacetate + L-erythro-4-Hydroxyglutamate (R05053, EC 2.6.1.21). Catalysed by D-alanine transaminase: JCM7685_2684.
- L-Serine + Glyoxylate <=> Glycine + Hydroxypyruvate. L-Serine + Pyruvate <=> Hydroxypyruvate + L-Alanine (R00585, EC 2.6.1.51). Catalysed by alanine-glyoxylate transaminase / serine-glyoxylate transaminase / serine-pyruvate transaminase: JCM7685_0581, JCM7685_1476.
- Glycolaldehyde <=> Glycolate. Glycolaldehyde + NAD+ + H2O <=> Glycolate + NADH + H+ (R01333, EC 1.2.1.21). Catalysed by lactaldehyde dehydrogenase / glycolaldehyde dehydrogenase: aldA (pAMV3p0128).
- Pyridoxine <=> Pyridoxine phosphate. ATP + Pyridoxine <=> ADP + Pyridoxine phosphate (R01909, EC 2.7.1.35). Catalysed by pyridoxine kinase: JCM7685_1156.
- Glycine <=> L-Threonine. L-Threonine <=> Glycine + Acetaldehyde (R00751, EC 4.1.2.48). Catalysed by threonine aldolase: JCM7685_1559.
- Ammonia <=> Hydroxylamine. Ammonia + NAD+ + H2O <=> Hydroxylamine + NADH + H+ (R00143, EC 1.7.99.1). Catalysed by nitrite reductase (NO-forming) / hydroxylamine reductase: nirS.
- Pyruvate <=> (S)-Lactate. (S)-Lactate + 2 Ferricytochrome c <=> Pyruvate + 2 Ferrocytochrome c + 2 H+ (R00196, EC 1.1.2.3). Catalysed by L-lactate dehydrogenase (cytochrome): JCM7685_1873.
- Acetate <=> Acetyl adenylate. ATP + Acetate <=> Diphosphate + Acetyl adenylate (R00316, EC 6.2.1.1). Catalysed by acetyl-CoA synthetase: acsA.
- Acetyl adenylate <=> Acetyl-CoA. Acetyl adenylate + CoA <=> AMP + Acetyl-CoA (R00236, EC 6.2.1.1). Catalysed by acetyl-CoA synthetase: acsA.
- Acetaldehyde <=> Acetate. Acetaldehyde + NAD+ + H2O <=> Acetate + NADH + H+ (R00710, EC 1.2.1.3). Catalysed by aldehyde dehydrogenase (NAD+): JCM7685_2131, JCM7685_2993.
- Acetaldehyde <=> Acetate. Acetaldehyde + NADP+ + H2O <=> Acetate + NADPH + H+ (R00711, EC 1.2.1.-). Catalysed by aldehyde dehydrogenase: putA3 (JCM7685_2831).
- alpha-D-Ribose 1-methylphosphonate 5-triphosphate <=> alpha-D-Ribose 1-methylphosphonate 5-phosphate. alpha-D-Ribose 1-methylphosphonate 5-triphosphate + H2O <=> alpha-D-Ribose 1-methylphosphonate 5-phosphate + Diphosphate (R10186, EC 3.6.1.63). Catalysed by alpha-D-ribose 1-methylphosphonate 5-triphosphate diphosphatase: phnM (JCM7685_1174).
- alpha-D-Ribose 1,2-cyclic phosphate 5-phosphate <=> D-Ribose 1,5-bisphosphate. alpha-D-Ribose 1,2-cyclic phosphate 5-phosphate + H2O <=> D-Ribose 1,5-bisphosphate (R10205, EC 3.1.4.55). Catalysed by phosphoribosyl 1,2-cyclic phosphate phosphodiesterase: JCM7685_0957.
- (R)-Lactate <=> Methylglyoxal. (R)-Lactate <=> Methylglyoxal + H2O (R09796, EC 4.2.1.130). Catalysed by D-lactate dehydratase / protein deglycase: hchA (JCM7685_0332).
- Methylglyoxal <=> Pyruvate. Methylglyoxal + NAD+ + H2O <=> Pyruvate + NADH + H+ (R00203, EC 1.2.1.22). Catalysed by lactaldehyde dehydrogenase / glycolaldehyde dehydrogenase: aldA.
- Pyruvate <=> (R)-Lactate. (R)-Lactate + 2 Ferricytochrome c <=> Pyruvate + 2 Ferrocytochrome c + 2 H+ (R00197, EC 1.1.2.4). Catalysed by D-lactate dehydrogenase (cytochrome): JCM7685_0920.
- Pyruvate <=> Acetyl-CoA. Pyruvate + CoA + NAD+ <=> Acetyl-CoA + CO2 + NADH + H+ (R00209, EC 1.2.1.104). Catalysed by pyruvate dehydrogenase E1 component subunit alpha: acoA (JCM7685_2137); pyruvate dehydrogenase E1 component subunit beta: acoB (JCM7685_2138); dihydrolipoyl dehydrogenase: lpd1, lpd3, pAMV3p0452; pyruvate dehydrogenase E2 component (dihydrolipoyllysine-residue acetyltransferase): aceF (JCM7685_2139).
- Pyruvate <=> L-Cysteine. L-Cysteine + H2O <=> Hydrogen sulfide + Pyruvate + Ammonia (R00782, EC 4.4.1.13). Catalysed by cysteine-S-conjugate beta-lyase: metC; cysteine-S-conjugate beta-lyase: JCM7685_0527.
- L-Cystine <=> Thiocysteine. L-Cystine + H2O <=> Pyruvate + Ammonia + Thiocysteine (R02408, EC 4.4.1.13). Catalysed by cysteine-S-conjugate beta-lyase: metC; cysteine-S-conjugate beta-lyase: JCM7685_0527.
- L-Cysteate <=> 3-Sulfopyruvate. L-Cysteate + 2-Oxoglutarate <=> 3-Sulfopyruvate + L-Glutamate (R02433, EC 2.6.1.1). Catalysed by aspartate aminotransferase: JCM7685_1953; aspartate aminotransferase: tyrB.
- Pyruvate <=> D-Alanine. D-Alanine + 2-Oxoglutarate <=> Pyruvate + D-Glutamate (R01148, EC 2.6.1.21). Catalysed by D-alanine transaminase: JCM7685_2684.
- D-Alanine <=> D-Alanyl-D-alanine. ATP + 2 D-Alanine <=> ADP + Orthophosphate + D-Alanyl-D-alanine (R01150, EC 6.3.2.4). Catalysed by D-alanine-D-alanine ligase: JCM7685_1119.
- Pyruvate <=> D-Alanine. D-Amino acid + Pyruvate <=> 2-Oxo acid + D-Alanine (R01344, EC 2.6.1.21). Catalysed by D-alanine transaminase: JCM7685_2684.
- Pyruvate <=> Mercaptopyruvate. Mercaptopyruvate + Thioredoxin <=> Hydrogen sulfide + Pyruvate + Thioredoxin disulfide (R03105, EC 2.8.1.2). Catalysed by thiosulfate/3-mercaptopyruvate sulfurtransferase: JCM7685_0507.
- 3-Sulfinylpyruvate <=> 3-Sulfino-L-alanine. 3-Sulfino-L-alanine + 2-Oxoglutarate <=> 3-Sulfinylpyruvate + L-Glutamate (R02619, EC 2.6.1.1). Catalysed by aspartate aminotransferase: JCM7685_1953; aspartate aminotransferase: tyrB.
- L-Cysteine + [Enzyme]-cysteine <=> [Enzyme]-S-sulfanylcysteine. [Enzyme]-cysteine + L-Cysteine <=> [Enzyme]-S-sulfanylcysteine + L-Alanine (R07460, EC 2.8.1.7). Catalysed by cysteine desulfurase: JCM7685_1709.
- Sulfoacetaldehyde <=> Acetyl phosphate. Sulfoacetaldehyde + Orthophosphate <=> Acetyl phosphate + Sulfite (R05651, EC 2.3.3.15). Catalysed by sulfoacetaldehyde acetyltransferase: xsc1 (pAMV3p0399), xsc3 (pAMV3p0582).
- Taurine <=> Sulfoacetaldehyde. Taurine + H2O + 2 Ferricytochrome c <=> Sulfoacetaldehyde + Ammonia + 2 Ferrocytochrome c + 2 H+ (R01685, EC 1.4.2.-). Catalysed by taurine dehydrogenase small subunit: pAMV3p0397; taurine dehydrogenase large subunit: pAMV3p0398.
- Taurine <=> Sulfoacetaldehyde. Taurine + Pyruvate <=> Sulfoacetaldehyde + L-Alanine (R05652, EC 2.6.1.77). Catalysed by taurine-pyruvate aminotransferase: JCM7685_1928.
- Mercaptopyruvate <=> L-Cysteine. L-Cysteine + 2-Oxoglutarate <=> Mercaptopyruvate + Glutamate (R00896, EC 2.6.1.1). Catalysed by aspartate aminotransferase: JCM7685_1953; aspartate aminotransferase: tyrB.
- Phosphoenolpyruvate <=> Pyruvate. Nucleoside triphosphate + Pyruvate <=> NDP + Phosphoenolpyruvate (R02320, EC 2.7.1.40). Catalysed by pyruvate kinase: pyk.
- Oxaloacetate <=> L-Aspartate. L-Aspartate + H2O + Oxygen <=> Oxaloacetate + Ammonia + Hydrogen peroxide (R00357, EC 1.4.3.16). Catalysed by L-aspartate oxidase: nadB.
- Glycine + Glyoxylate <=> D-erythro-3-Hydroxyaspartate. D-erythro-3-Hydroxyaspartate <=> Glycine + Glyoxylate (R09718, EC 4.1.3.41). Catalysed by 3-hydroxy-D-aspartate aldolase: JCM7685_1474.
- D-erythro-3-Hydroxyaspartate <=> Iminoaspartate. D-erythro-3-Hydroxyaspartate <=> Iminoaspartate + H2O (R13464, EC 4.2.1.184). Catalysed by (3S)-3-hydroxy-D-aspartate dehydratase: JCM7685_1475.
- Glyoxylate <=> Glycolate. Glycolate + NAD+ <=> Glyoxylate + NADH + H+ (R00717, EC 1.1.1.26). Catalysed by glyoxylate reductase: JCM7685_2087.
- 2-Oxoglutarate <=> Succinyl-CoA. 2-Oxoglutarate + CoA + NAD+ <=> Succinyl-CoA + CO2 + NADH + H+ (R08549, EC 1.2.1.105). Catalysed by 2-oxoglutarate dehydrogenase E1 component: sucA; dihydrolipoyl dehydrogenase: lpd1, lpd3, pAMV3p0452; 2-oxoglutarate dehydrogenase E2 component (dihydrolipoamide succinyltransferase): sucB.
- D-Glutamate <=> D-Glutamine. D-Glutamine + H2O <=> D-Glutamate + Ammonia (R01579, EC 3.5.1.2). Catalysed by phosphoribosylformylglycinamidine synthase subunit PurQ / glutaminase: JCM7685_2474.
- Succinate semialdehyde <=> 2,4-Dihydroxyhept-2-enedioate. Succinate semialdehyde + Pyruvate <=> 2,4-Dihydroxyhept-2-enedioate (R01647, EC 4.1.2.52). Catalysed by 4-hydroxy-2-oxoheptanedioate aldolase: hpcH (JCM7685_1656).
- 2-Hydroxy-6-oxoocta-2,4,7-trienoate <=> 3-Vinylcatechol. 3-Vinylcatechol + Oxygen <=> 2-Hydroxy-6-oxoocta-2,4,7-trienoate (R05404, EC 1.13.11.2). Catalysed by catechol 2,3-dioxygenase: JCM7685_2842.
- 2-Methylprop-2-enoyl-CoA <=> (S)-3-Hydroxyisobutyryl-CoA. 2-Methylprop-2-enoyl-CoA + H2O <=> (S)-3-Hydroxyisobutyryl-CoA (R04224, EC 4.2.1.17). Catalysed by 3-hydroxyacyl-CoA dehydrogenase / enoyl-CoA hydratase / 3-hydroxybutyryl-CoA epimerase: JCM7685_1049.
- (S)-3-Hydroxyisobutyrate <=> (S)-Methylmalonate semialdehyde. (S)-3-Hydroxyisobutyrate + NAD+ <=> (S)-Methylmalonate semialdehyde + NADH + H+ (R05066, EC 1.1.1.31). Catalysed by 3-hydroxyisobutyrate dehydrogenase: mmsB (JCM7685_1127).
- (S)-Methylmalonate semialdehyde <=> Propanoyl-CoA. (S)-Methylmalonate semialdehyde + CoA + NAD+ <=> Propanoyl-CoA + CO2 + NADH + H+ (R00935, EC 1.2.1.27). Catalysed by malonate-semialdehyde dehydrogenase (acetylating) / methylmalonate-semialdehyde dehydrogenase: JCM7685_1130.
- (S)-Methylmalonate semialdehyde <=> Methylmalonate. (S)-Methylmalonate semialdehyde + NAD+ + H2O <=> Methylmalonate + NADH + H+ (R03869, EC 1.2.1.3). Catalysed by aldehyde dehydrogenase (NAD+): JCM7685_2131, JCM7685_2993.
- 2-Methylpropanoyl-CoA <=> [Dihydrolipoyllysine-residue (2-methylpropanoyl)transferase] S-(2-methylpropanoyl)dihydrolipoyllysine. 2-Methylpropanoyl-CoA + Enzyme N6-(dihydrolipoyl)lysine <=> CoA + [Dihydrolipoyllysine-residue (2-methylpropanoyl)transferase] S-(2-methylpropanoyl)dihydrolipoyllysine (R02662, EC 2.3.1.168). Catalysed by 2-oxoisovalerate dehydrogenase E2 component (dihydrolipoyl transacylase): odb2.
- D-Phenylalanine <=> Phenylpyruvate. D-Phenylalanine + H2O + Quinone <=> Phenylpyruvate + Ammonia + Hydroquinone (R01374, EC 1.4.5.1). Catalysed by D-amino-acid dehydrogenase: dadA (JCM7685_2677).
- D-Phenylalanine <=> Phenylpyruvate. D-Phenylalanine + 2-Oxoglutarate <=> Phenylpyruvate + D-Glutamate (R01582, EC 2.6.1.21). Catalysed by D-alanine transaminase: JCM7685_2684.
- 3-Fumarylpyruvate <=> Fumarate + Pyruvate. 3-Fumarylpyruvate + H2O <=> Fumarate + Pyruvate (R01085, EC 3.7.1.20). Catalysed by fumarylpyruvate hydrolase: faaH (JCM7685_2963).
- L-Phenylalanine <=> 2-Phenylacetamide. L-Phenylalanine + Oxygen <=> 2-Phenylacetamide + CO2 (R00698, EC 1.11.1.21). Catalysed by catalase-peroxidase: JCM7685_0695.
- Mandelonitrile <=> Prunasin. Prunasin + H2O <=> Mandelonitrile + D-Glucose (R02558, EC 3.2.1.21). Catalysed by beta-glucosidase: pAMV3p0491.
- Prunasin <=> Amygdalin. Prunasin + D-Glucose <=> Amygdalin + H2O (R02985, EC 3.2.1.21). Catalysed by beta-glucosidase: pAMV3p0491.
- Quercetin <=> Isoquercitrin. Isoquercitrin + H2O <=> Quercetin + beta-D-Glucose (R13065, EC 3.2.1.21). Catalysed by beta-glucosidase: pAMV3p0491.
- 4-Coumaryl alcohol <=> p-Hydroxyphenyl lignin (R04007, EC 1.11.1.21). Catalysed by catalase-peroxidase: JCM7685_0695.
- Coniferyl alcohol <=> Guaiacyl lignin (R02596, EC 1.11.1.21). Catalysed by catalase-peroxidase: JCM7685_0695.
- Sinapyl alcohol <=> Syringyl lignin (R03919, EC 1.11.1.21). Catalysed by catalase-peroxidase: JCM7685_0695.
- Itaconate <=> Itaconyl-CoA. ATP + Itaconate + CoA <=> ADP + Orthophosphate + Itaconyl-CoA (R02404, EC 6.2.1.5). Catalysed by succinyl-CoA synthetase alpha subunit: sucD; succinyl-CoA synthetase beta subunit: sucC.
- D-Ribulose 5-phosphate <=> D-Ribulose. ATP + D-Ribulose <=> ADP + D-Ribulose 5-phosphate (R01526, EC 2.7.1.47). Catalysed by D-ribulokinase: pAMV3p0526.
- GTP <=> GMP. GTP + H2O <=> GMP + Diphosphate (R00426, EC 3.6.1.9). Catalysed by nucleoside triphosphate diphosphatase: mazG.
- GTP <=> Guanosine 3'-diphosphate 5'-triphosphate. ATP + GTP <=> AMP + Guanosine 3'-diphosphate 5'-triphosphate (R00429, EC 2.7.6.5). Catalysed by GTP diphosphokinase / guanosine-3',5'-bis(diphosphate) 3'-diphosphatase: JCM7685_1797.
- Guanosine 3'-diphosphate 5'-triphosphate <=> Guanosine 3',5'-bis(diphosphate). Guanosine 3'-diphosphate 5'-triphosphate + H2O <=> Guanosine 3',5'-bis(diphosphate) + Orthophosphate (R03409, EC 3.6.1.11, 3.6.1.40). Catalysed by exopolyphosphatase / guanosine-5'-triphosphate,3'-diphosphate pyrophosphatase: JCM7685_1606, JCM7685_1744.
- Guanosine 3',5'-bis(diphosphate) <=> GDP. Guanosine 3',5'-bis(diphosphate) + H2O <=> GDP + Diphosphate (R00336, EC 3.1.7.2). Catalysed by GTP diphosphokinase / guanosine-3',5'-bis(diphosphate) 3'-diphosphatase: JCM7685_1797.
- GDP <=> GTP. GTP + Pyruvate <=> GDP + Phosphoenolpyruvate (R00430, EC 2.7.1.40). Catalysed by pyruvate kinase: pyk.
- Guanine <=> GMP. GMP + Diphosphate <=> Guanine + 5-Phospho-alpha-D-ribose 1-diphosphate (R01229, EC 2.4.2.22). Catalysed by xanthine phosphoribosyltransferase: gpt (JCM7685_2332).
- Xanthine <=> Xanthosine 5'-phosphate. Xanthosine 5'-phosphate + Diphosphate <=> Xanthine + 5-Phospho-alpha-D-ribose 1-diphosphate (R02142, EC 2.4.2.22). Catalysed by xanthine phosphoribosyltransferase: gpt.
- Xanthosine 5'-phosphate <=> Xanthosine. Xanthosine 5'-phosphate + H2O <=> Xanthosine + Orthophosphate (R02719, EC 3.1.3.5). Catalysed by 5'/3'-nucleotidase: surE; 5'-nucleotidase / UDP-sugar diphosphatase: JCM7685_1037.
- Xanthosine <=> Xanthine. Xanthosine + Orthophosphate <=> Xanthine + alpha-D-Ribose 1-phosphate (R02297, EC 2.4.2.1). Catalysed by purine-nucleoside phosphorylase: JCM7685_0752.
- dGTP <=> dGMP. dGTP + H2O <=> dGMP + Diphosphate (R01855, EC 3.6.1.-). Catalysed by XTP/dITP diphosphohydrolase: JCM7685_0206.
- dGTP <=> Deoxyguanosine. dGTP + H2O <=> Deoxyguanosine + Triphosphate (R01856, EC 3.1.5.1). Catalysed by dGTPase: JCM7685_1198, JCM7685_2097.
- Deoxyguanosine <=> dGMP. dGMP + H2O <=> Deoxyguanosine + Orthophosphate (R01968, EC 3.1.3.5, 3.1.3.89). Catalysed by 5'/3'-nucleotidase: surE; 5'-nucleotidase: JCM7685_0351; 5'-nucleotidase / UDP-sugar diphosphatase: JCM7685_1037.
- Deoxyguanosine <=> Guanine. Deoxyguanosine + Orthophosphate <=> Guanine + 2-Deoxy-D-ribose 1-phosphate (R01969, EC 2.4.2.1). Catalysed by purine-nucleoside phosphorylase: JCM7685_0752.
- Tetrahydrofolate <=> 10-Formyltetrahydrofolate. 10-Formyltetrahydrofolate + H2O <=> Formate + Tetrahydrofolate (R00944, EC 3.5.1.10). Catalysed by formyltetrahydrofolate deformylase: purU (JCM7685_0295), purU (pAMV1p0125).
- Folinic acid <=> 5,10-Methenyltetrahydrofolate. ATP + Folinic acid + H+ <=> ADP + Orthophosphate + 5,10-Methenyltetrahydrofolate (R02301, EC 6.3.3.2). Catalysed by 5-formyltetrahydrofolate cyclo-ligase: JCM7685_1301.
- Tetrahydrofolate <=> 10-Formyltetrahydrofolate. L-Methionyl-tRNA + 10-Formyltetrahydrofolate <=> Tetrahydrofolate + N-Formylmethionyl-tRNA (R03940, EC 2.1.2.9). Catalysed by methionyl-tRNA formyltransferase: fmt (JCM7685_0520).
- Tetrahydrofolate <=> 5,10-Methenyltetrahydrofolate. 5'-Phosphoribosylglycinamide + 5,10-Methenyltetrahydrofolate + H2O <=> 5'-Phosphoribosyl-N-formylglycinamide + Tetrahydrofolate (R04326, EC 2.1.2.2). Catalysed by phosphoribosylglycinamide formyltransferase 1: JCM7685_1482.
- L-Methionine <=> Methanethiol. O-Acetyl-L-homoserine + Methanethiol <=> L-Methionine + Acetate (R00651, EC 2.5.1.49). Catalysed by O-acetylhomoserine (thiol)-lyase: JCM7685_2079.
- Thiosulfate <=> Sulfite. Thiosulfate + Cyanide ion <=> Sulfite + Thiocyanate (R01931, EC 2.8.1.1). Catalysed by thiosulfate/3-mercaptopyruvate sulfurtransferase: JCM7685_0507.
- AMP <=> Adenine. AMP + H2O <=> Adenine + D-Ribose 5-phosphate (R00182, EC 3.2.2.4). Catalysed by AMP nucleosidase: amn (JCM7685_2780).
- Adenosine <=> Adenine. Adenosine + Orthophosphate <=> Adenine + alpha-D-Ribose 1-phosphate (R01561, EC 2.4.2.1). Catalysed by purine-nucleoside phosphorylase: JCM7685_0752; purine-nucleoside/S-methyl-5'-thioadenosine phosphorylase / adenosine deaminase: JCM7685_0895.
- AMP <=> Adenine. AMP + Diphosphate <=> Adenine + 5-Phospho-alpha-D-ribose 1-diphosphate (R00190, EC 2.4.2.7). Catalysed by adenine phosphoribosyltransferase: apt (JCM7685_2188).
- ATP <=> AMP. ATP + H2O <=> AMP + Diphosphate (R00087, EC 3.6.1.9). Catalysed by nucleoside triphosphate diphosphatase: mazG.
- dATP <=> dADP. dATP + Pyruvate <=> dADP + Phosphoenolpyruvate (R01138, EC 2.7.1.40). Catalysed by pyruvate kinase: pyk.
- dADP <=> dAMP. ATP + dAMP <=> ADP + dADP (R01547, EC 2.7.4.3). Catalysed by adenylate kinase: adk.
- dAMP <=> Deoxyadenosine. dAMP + H2O <=> Deoxyadenosine + Orthophosphate (R02088, EC 3.1.3.5, 3.1.3.89). Catalysed by 5'/3'-nucleotidase: surE; 5'-nucleotidase: JCM7685_0351; 5'-nucleotidase / UDP-sugar diphosphatase: JCM7685_1037.
- Deoxyadenosine <=> Deoxyinosine. Deoxyadenosine + H2O <=> Deoxyinosine + Ammonia (R02556, EC 3.5.4.4). Catalysed by adenosine deaminase: JCM7685_0885.
- Deoxyadenosine <=> Adenine. Deoxyadenosine + Orthophosphate <=> Adenine + 2-Deoxy-D-ribose 1-phosphate (R02557, EC 2.4.2.1). Catalysed by purine-nucleoside phosphorylase: JCM7685_0752.
- Methanesulfonic acid <=> Sulfite. Methanesulfonic acid + Reduced FMN + Oxygen <=> FMN + Sulfite + H2O + Formaldehyde (R10206, EC 1.14.14.34, 1.14.14.5). Catalysed by FMN reductase: ssuE (pAMV3p0486); alkanesulfonate monooxygenase: ssuD (pAMV3p0484).
- L-Methionine <=> L-Methionine S-oxide. L-Methionine + Thioredoxin disulfide + H2O <=> L-Methionine S-oxide + Thioredoxin (R02025, EC 1.8.4.14). Catalysed by L-methionine (R)-S-oxide reductase: JCM7685_0373.
- Cob(I)yrinate a,c diamide <=> Adenosyl cobyrinate a,c diamide. Cob(I)yrinate a,c diamide + ATP <=> Adenosyl cobyrinate a,c diamide + Triphosphate (R05220, EC 2.5.1.17). Catalysed by cob(I)alamin adenosyltransferase: JCM7685_0422; cob(I)alamin adenosyltransferase: cobO.
- 1-(5'-Phosphoribosyl)-5-amino-4-imidazolecarboxamide <=> 5-Amino-4-imidazolecarboxyamide. 1-(5'-Phosphoribosyl)-5-amino-4-imidazolecarboxamide + Diphosphate <=> 5-Amino-4-imidazolecarboxyamide + 5-Phospho-alpha-D-ribose 1-diphosphate (R04378, EC 2.4.2.7). Catalysed by adenine phosphoribosyltransferase: apt.
- Hypoxanthine <=> Adenine. Adenine + H2O <=> Hypoxanthine + Ammonia (R01244, EC 3.5.4.2). Catalysed by adenine deaminase: ade (JCM7685_1086).
- Hypoxanthine <=> Deoxyinosine. Deoxyinosine + Orthophosphate <=> Hypoxanthine + 2-Deoxy-D-ribose 1-phosphate (R02748, EC 2.4.2.1). Catalysed by purine-nucleoside phosphorylase: JCM7685_0752.
- Dimethylallyl diphosphate <=> tRNA containing 6-isopentenyladenosine. Dimethylallyl diphosphate + tRNA adenine <=> Diphosphate + tRNA containing 6-isopentenyladenosine (R01122, EC 2.5.1.75). Catalysed by tRNA dimethylallyltransferase: miaA (JCM7685_1609).
- 3-Methyl-2-oxobutanoic acid <=> [Dihydrolipoyllysine-residue (2-methylpropanoyl)transferase] S-(2-methylpropanoyl)dihydrolipoyllysine. 3-Methyl-2-oxobutanoic acid + Enzyme N6-(lipoyl)lysine <=> [Dihydrolipoyllysine-residue (2-methylpropanoyl)transferase] S-(2-methylpropanoyl)dihydrolipoyllysine + CO2 (R01701, EC 1.2.4.4). Catalysed by 2-oxoisovalerate dehydrogenase E1 component subunit alpha: odbA; 2-oxoisovalerate dehydrogenase E1 component subunit beta: odbB.
- 2-Oxobutanoate <=> 2-(alpha-Hydroxypropyl)thiamine diphosphate. 2-Oxobutanoate + Thiamin diphosphate <=> 2-(alpha-Hydroxypropyl)thiamine diphosphate + CO2 (R10996, EC 1.2.4.4). Catalysed by 2-oxoisovalerate dehydrogenase E1 component subunit alpha: odbA; 2-oxoisovalerate dehydrogenase E1 component subunit beta: odbB.
- 2-(alpha-Hydroxypropyl)thiamine diphosphate <=> Enzyme N6-(S-propyldihydrolipoyl)lysine. 2-(alpha-Hydroxypropyl)thiamine diphosphate + Enzyme N6-(lipoyl)lysine <=> Enzyme N6-(S-propyldihydrolipoyl)lysine + Thiamin diphosphate (R10997, EC 1.2.4.4). Catalysed by 2-oxoisovalerate dehydrogenase E1 component subunit alpha: odbA; 2-oxoisovalerate dehydrogenase E1 component subunit beta: odbB.
- (S)-3-Methyl-2-oxopentanoic acid <=> [Dihydrolipoyllysine-residue (2-methylpropanoyl)transferase] S-(2-methylbutanoyl)dihydrolipoyllysine. (S)-3-Methyl-2-oxopentanoic acid + Enzyme N6-(lipoyl)lysine <=> [Dihydrolipoyllysine-residue (2-methylpropanoyl)transferase] S-(2-methylbutanoyl)dihydrolipoyllysine + CO2 (R04225, EC 1.2.4.4). Catalysed by 2-oxoisovalerate dehydrogenase E1 component subunit alpha: odbA; 2-oxoisovalerate dehydrogenase E1 component subunit beta: odbB.
- (S)-2-Methylbutanoyl-CoA <=> [Dihydrolipoyllysine-residue (2-methylpropanoyl)transferase] S-(2-methylbutanoyl)dihydrolipoyllysine. (S)-2-Methylbutanoyl-CoA + Enzyme N6-(dihydrolipoyl)lysine <=> CoA + [Dihydrolipoyllysine-residue (2-methylpropanoyl)transferase] S-(2-methylbutanoyl)dihydrolipoyllysine (R03174, EC 2.3.1.168). Catalysed by 2-oxoisovalerate dehydrogenase E2 component (dihydrolipoyl transacylase): odb2.
- D-Fructose <=> D-Fructose 6-phosphate. ATP + D-Fructose <=> ADP + D-Fructose 6-phosphate (R00760, EC 2.7.1.4). Catalysed by fructokinase: JCM7685_1008.
